Unassigned in Parageobacillus toebii
Subsystem of Parageobacillus_toebii_MAG_01_testmultiplegenomes (TheMEMOLab/SalmonMicrobialGenomeAtlas_SMGA), a genome-scale metabolic model of Parageobacillus toebii. It holds 3 reactions and 2 genes.

reaction | equation | compartment | EC | gene rule | PMID
r0220: Propinol Adenylate:Coa Ligase (AMP-Forming) Ec:6.2.1.17 Ec:6.2.1.1 | Propinol adenylate + CoA <=> AMP + H+ + Propanoyl-CoA | cytosol | - | Parageobacillus_toebii_MAG_01__testmultiplegenomes.RAST.CDS.480 | -
r0422: Isocitrate:NADP+ Oxidoreductase (Decarboxylating) Ec:1.1.1.42 | Isocitrate + NADP+ <=> oxalatosuccinate(3-) + H+ + NADPH | cytosol | 1.1.1.42 | Parageobacillus_toebii_MAG_01__testmultiplegenomes.RAST.CDS.2280 | -
r0082: Oxalosuccinate:NADP+ Oxidoreductase (Decarboxylating) Ec:1.1.1.42 | oxalatosuccinate(3-) + H+ => 2-Oxoglutarate + CO2 | cytosol | 1.1.1.42 | Parageobacillus_toebii_MAG_01__testmultiplegenomes.RAST.CDS.2280 | -

Genes: Parageobacillus_toebii_MAG_01__testmultiplegenomes.RAST.CDS.2280, Parageobacillus_toebii_MAG_01__testmultiplegenomes.RAST.CDS.480